One subsystem of Gut microbiome atlas model msp_0601c, a genome-scale metabolic model of Anaerofustis stercorihominis (metagenomic species pangenome msp_0601c): 9 reactions.
The model file names no subsystems; reactions are grouped by the subsystem or pathway that their identifiers have in BiGG, VMH, KEGG or MetaCyc, so a group may be only a fragment of its pathway.

1. L-Tyrosine:2-oxoglutarate aminotransferase, EC 2.6.1.1, 2.6.1.1, 2.6.1.9, 2.6.1.5, 2.6.1.57, 2.6.1.9
   2-Oxoglutarate + L-Tyrosine <-> L-Glutamate + p-hydroxyphenylpyruvate  (cytosol)

2. 2-octaprenyl-6-hydroxyphenol methylase, EC 2.1.1.64
   S-Adenosyl-L-methionine + 2-Octaprenyl-6-hydroxyphenol -> S-Adenosyl-homocysteine + H+ + 2-Octaprenyl-6-methoxyphenol  (cytosol)

3. 3-demethylubiquinone-9 3-o-methyltransferase, EC 2.1.1.64
   S-Adenosyl-L-methionine + 2-Octaprenyl-3-methyl-5-hydroxy-6-methoxy-1,4-benzoquinone <-> S-Adenosyl-homocysteine + Ubiquinone-8  (cytosol)

4. S-adenosyl-L-methionine:3-polyprenylcatechol 1-O-methyltransferase, EC 2.1.1.-
   S-Adenosyl-L-methionine + 3-Polyprenylcatechol <-> S-Adenosyl-homocysteine + 2-Polyprenyl-6-methoxyphenol  (cytosol)

5. rxn03397, EC 2.1.1.-
   S-Adenosyl-L-methionine + 2-Octaprenyl-6-methoxy-1,4-benzoquinone -> S-Adenosyl-homocysteine + H+ + 2-Octaprenyl-3-methyl-6-methoxy-1,4-benzoquinone  (cytosol)

6. rxn04674, EC 2.1.1.-
   S-Adenosyl-L-methionine + Demethylphylloquinone -> S-Adenosyl-homocysteine + H+ + Vitamin K1  (cytosol)

7. s-adenosylmethione:2-demethylmenaquinol methyltransferase, EC 2.1.1.-
   S-Adenosyl-L-methionine + H+ + 2dmmq7 -> S-Adenosyl-homocysteine + mql7  (cytosol)

8. rxn07332, EC 2.1.1.-, 2.1.1.295
   S-Adenosyl-L-methionine + 2-Methyl-6-phytylquinol -> S-Adenosyl-homocysteine + H+ + 2,3-Dimethyl-5-phytylquinol  (cytosol)

9. 2-succinyl-6-hydroxy-2,4-cyclohexadiene-1-carboxylate synthase, EC 4.2.99.20
   2-Succinyl-5-enolpyruvyl-6-hydroxy-3-cyclohexene-1-carboxylate -> Pyruvate + SHCHC  (cytosol)

Subsystem: Ubiquinone and other terpenoid-quinone biosynthesis